Organism: Homo sapiens
Category: Metabolic

Summary:
A triglyceride (TG, triacylglycerol, TAG, or triacylglyceride) is an ester derived from glycerol and three fatty acids. Triglycerides are the main constituents of body fat in humans and other animals, as well as vegetable fat. They are also present in the blood to enable the bidirectional transference of adipose fat and blood glucose from the liver, and are a major component of human skin oils. (Wikipedia) De novo biosynthesis of triglycerides is also known as the phosphatidic acid pathway, and it is mainly associated with the liver and adipose tissue. All membrane-localized enzymes are coloured dark green in the image. First, dihydroxyacetone phosphate (or glycerone phosphate) from glycolysis is used by the cytosolic enzyme glycerol-3-phosphate dehydrogenase [NAD(+)] to synthesize sn-glycerol 3-phosphate. Second, the mitochondrial outer membrane enzyme glycerol-3-phosphate acyltransferase esterifies an acyl-group to the sn-1 position of sn-glycerol 3-phosphate to form 1-acyl-sn-glycerol 3-phosphate (lysophosphatidic acid or LPA). The next three steps are localized to the endoplasmic reticulum membrane. The enzyme 1-acyl-sn-glycerol-3-phosphate acyltransferase converts LPA into phosphatidic acid (1,2-diacyl-sn-glycerol 3-phosphate) by esterifying an acyl-group to the sn-2 position of the glycerol backbone. Next, magnesium-dependent phosphatidate phosphatase catalyzes the conversion of phosphatidic acid into diacylglycerol. Last, the enzyme diacylglycerol O-acyltransferase synthesizes triacylglycerol from diacylglycerol and a fatty acyl-CoA.

Steps:
1. NADH + Dihydroxyacetone phosphate + Hydrogen Ion => NAD + Glycerol 3-phosphate; catalyst: Glycerol-3-phosphate dehydrogenase [NAD(+)], cytoplasmic (GPD1)
2. Glycerol 3-phosphate + Adrenoyl-CoA => Coenzyme A + LPA(22:4(7Z,10Z,13Z,16Z)/0:0); catalyst: Glycerol-3-phosphate acyltransferase 1, mitochondrial (GPAM)
3. Osbondoyl-CoA + LPA(22:4(7Z,10Z,13Z,16Z)/0:0) => Coenzyme A + PA(22:4(7Z,10Z,13Z,16Z)/22:5(4Z,7Z,10Z,13Z,16Z)); catalyst: 1-acyl-sn-glycerol-3-phosphate acyltransferase alpha (AGPAT1)
4. Water + PA(22:4(7Z,10Z,13Z,16Z)/22:5(4Z,7Z,10Z,13Z,16Z)) => DG(22:4(7Z,10Z,13Z,16Z)/22:5(4Z,7Z,10Z,13Z,16Z)/0:0) + Phosphate; catalyst: Phosphatidate phosphatase LPIN1 (LPIN1)
5. DG(22:4(7Z,10Z,13Z,16Z)/22:5(4Z,7Z,10Z,13Z,16Z)/0:0) + Eicosapentaenoyl-CoA => Coenzyme A + TG(22:4(7Z,10Z,13Z,16Z)/22:5(4Z,7Z,10Z,13Z,16Z)/20:5(5Z,8Z,11Z,14Z,17Z)); catalyst: Diacylglycerol O-acyltransferase 1 (DGAT1)

Linked pathways:
Glycolysis via Dihydroxyacetone phosphate

Proteins:
Glycerol-3-phosphate acyltransferase 1, mitochondrial (GPAM, Q9HCL2); Glycerol-3-phosphate dehydrogenase [NAD(+)], cytoplasmic (GPD1, P21695); 1-acyl-sn-glycerol-3-phosphate acyltransferase alpha (AGPAT1, Q99943); Diacylglycerol O-acyltransferase 1 (DGAT1, O75907); Phosphatidate phosphatase LPIN1 (LPIN1, Q14693)

Metabolites:
Adrenoyl-CoA; Coenzyme A; DG(22:4(7Z,10Z,13Z,16Z)/22:5(4Z,7Z,10Z,13Z,16Z)/0:0); Dihydroxyacetone phosphate; Eicosapentaenoyl-CoA; Glycerol 3-phosphate; Hydrogen Ion; LPA(22:4(7Z,10Z,13Z,16Z)/0:0); NAD; NADH; Osbondoyl-CoA; PA(22:4(7Z,10Z,13Z,16Z)/22:5(4Z,7Z,10Z,13Z,16Z)); Phosphate; TG(22:4(7Z,10Z,13Z,16Z)/22:5(4Z,7Z,10Z,13Z,16Z)/20:5(5Z,8Z,11Z,14Z,17Z)); Water

References:
PMID 18238778, PMID 21873652, PMID 16214399, PMID 8944226, PMID 24549054, PMID 7772607, PMID 14702039, PMID 17974005

Pathway: De Novo Triacylglycerol Biosynthesis TG(22:4(7Z,10Z,13Z,16Z)/22:5(4Z,7Z,10Z,13Z,16Z)/20:5(5Z,8Z,11Z,14Z,17Z)) (SMP0025385, PW026260)